One subsystem of Cecum.out.p_ctg.gfa.seq.fa.len.linear.fa.bin.852 (ParkinsonLab/ChickenGIT_modeling), a genome-scale metabolic model of an organism or community that the file does not name: 4 reactions and 2 genes.

1. D-glucuronate aldose-ketose-isomerase, EC 5.3.1.12
   Glucuronate <-> D-Fructuronate  (cytosol)
   Genes: sequence_6_30606_29167 or sequence_8_21984_20632
   KEGG R01482; MetaNetX MNXR100468

2. D-glucuronate aldose-ketose-isomerase, EC 5.3.1.12
   beta-D-Glucuronic acid <-> D-Fructuronate  (cytosol)
   Genes: sequence_6_30606_29167 or sequence_8_21984_20632

3. D-Galacturonate aldose-ketose-isomerase, EC 5.3.1.12
   D-Galacturonate <-> D-Tagaturonate  (cytosol)
   Genes: sequence_6_30606_29167 or sequence_8_21984_20632
   KEGG R01983; MetaNetX MNXR100469

4. D-Galacturonate aldose-ketose-isomerase, EC 5.3.1.12
   galacturonate <-> D-Tagaturonate  (cytosol)
   Genes: sequence_6_30606_29167 or sequence_8_21984_20632

Genes: sequence_6_30606_29167, sequence_8_21984_20632

Subsystem: pectin degradation II